Tyrosine, Tryptophan, and Phenylalanine Metabolism in Odoribacter splanchnicus DSM 20712 DSM 220712
Subsystem of EMBL GEMs Odoribacter splanchnicus DSM 20712 DSM 220712, a genome-scale metabolic model of Odoribacter splanchnicus DSM 20712 DSM 220712. It holds 19 reactions and 21 genes.
The model file names no subsystems; reactions are grouped by the subsystem or pathway that their identifiers have in BiGG, VMH, KEGG or MetaCyc, so a group may be only a fragment of its pathway.

1. 3-deoxy-D-arabino-heptulosonate 7-phosphate synthetase, EC 2.5.1.54
   D-Erythrose 4-phosphate + H2O + Phosphoenolpyruvate → 2-Dehydro-3-deoxy-D-arabino-heptonate 7-phosphate + Phosphate  (cytosol)
   Genes: CKW01_RS13840 [WP_013612890_1]

2. 3-dehydroquinate synthase, EC 4.2.3.4
   2-Dehydro-3-deoxy-D-arabino-heptonate 7-phosphate → 3-Dehydroquinate + Phosphate  (cytosol)
   Genes: WP_013611349.1 or aroB [WP_013612999_1]

3. 3-dehydroquinate dehydratase, irreversible, EC 4.2.1.10
   3-Dehydroquinate → 3-Dehydroshikimate + H2O  (cytosol)
   Genes: aroQ [WP_013612017_1]

4. Shikimate dehydrogenase, EC 1.1.1.282
   3-Dehydroshikimate + H+ + NADPH ⇌ NADP+ + Shikimate  (cytosol)
   Genes: CKW01_RS11015 [WP_013612352_1]

5. Shikimate kinase, EC 2.7.1.71
   ATP + Shikimate → ADP + H+ + Shikimate 5-phosphate  (cytosol)
   Genes: WP_013611349.1

6. 3-phosphoshikimate 1-carboxyvinyltransferase, EC 2.5.1.19
   Phosphoenolpyruvate + Shikimate 5-phosphate ⇌ 5-O-(1-Carboxyvinyl)-3-phosphoshikimate + Phosphate  (cytosol)
   Genes: CKW01_RS14400 [WP_013613000_1]

7. Chorismate synthase, EC 4.2.3.5
   5-O-(1-Carboxyvinyl)-3-phosphoshikimate → Chorismate + Phosphate  (cytosol)
   Genes: aroC [WP_013611136_1]

8. Anthranilate synthase, EC 4.1.3.27
   Chorismate + L-Glutamine → Anthranilate + L-Glutamate + H+ + Pyruvate  (cytosol)
   Genes: trpD [WP_013611131_1] or CKW01_RS04155 [WP_013611133_1] or CKW01_RS13035 [WP_013612734_1] or (CKW01_RS04150 [WP_013611132_1] and CKW01_RS04155 [WP_013611133_1])

9. Anthranilate phosphoribosyltransferase, EC 2.4.2.18
   Anthranilate + 5-Phospho-alpha-D-ribose 1-diphosphate → Diphosphate + N-(5-Phospho-D-ribosyl)anthranilate  (cytosol)
   Genes: trpD [WP_013611131_1] or CKW01_RS04155 [WP_013611133_1]

10. Phosphoribosylanthranilate isomerase (irreversible), EC 5.3.1.24
   N-(5-Phospho-D-ribosyl)anthranilate → 1-(2-Carboxyphenylamino)-1-deoxy-D-ribulose 5-phosphate  (cytosol)
   Genes: CKW01_RS03930 [WP_013611108_1]

11. Indole-3-glycerol-phosphate synthase, EC 4.1.1.48
   1-(2-Carboxyphenylamino)-1-deoxy-D-ribulose 5-phosphate + H+ → C'-(3-Indolyl)-glycerol 3-phosphate + CO2 + H2O  (cytosol)
   Genes: CKW01_RS03930 [WP_013611108_1] or WP_041556377.1

12. Tryptophan synthase (indoleglycerol phosphate), EC 4.2.1.20
   C'-(3-Indolyl)-glycerol 3-phosphate + L-Serine → Glyceraldehyde 3-phosphate + H2O + L-Tryptophan  (cytosol)
   Genes: trpA [WP_013611107_1] or (trpA [WP_013611107_1] and CKW01_RS16505 [WP_013613391_1])

13. Tryptophanase (L-tryptophan), EC 4.1.99.1
   H2O + L-Tryptophan ⇌ Indole + Ammonium + Pyruvate  (cytosol)
   Genes: CKW01_RS09245 [WP_013612047_1]

14. Tryptophan synthase (indole), EC 4.2.1.20
   Indole + L-Serine → H2O + L-Tryptophan  (cytosol)
   Genes: trpB [WP_013611134_1] or CKW01_RS16505 [WP_013613391_1]

15. Phenylalanine transaminase, EC 2.6.1.9
   2-Oxoglutarate + L-Phenylalanine ⇌ L-Glutamate + Phenylpyruvate  (cytosol)
   Genes: CKW01_RS13850 [WP_013612892_1] or CKW01_RS18125 [WP_013613687_1]

16. Tyrosine transaminase, EC 2.6.1.1, 2.6.1.5, 2.6.1.57
   2-Oxoglutarate + L-Tyrosine ⇌ 3-(4-Hydroxyphenyl)pyruvate + L-Glutamate  (cytosol)
   Genes: CKW01_RS13850 [WP_013612892_1] or CKW01_RS18125 [WP_013613687_1]

17. Chorismate mutase, EC 5.4.99.5
   Chorismate → Prephenate  (cytosol)
   Genes: CKW01_RS13840 [WP_013612890_1] or CKW01_RS13855 [WP_013612893_1]

18. Prephenate dehydrogenase, EC 1.3.1.12
   NAD+ + Prephenate → 3-(4-Hydroxyphenyl)pyruvate + CO2 + NADH  (cytosol)
   Genes: WP_013612891.1

19. Prephenate dehydratase, EC 4.2.1.91
   H+ + Prephenate → CO2 + H2O + Phenylpyruvate  (cytosol)
   Genes: CKW01_RS13855 [WP_013612893_1]